One subsystem of AGORA2 Haemophilus haemolyticus M21639, a genome-scale metabolic model of Haemophilus haemolyticus M21639, version 2.01: 5 reactions and 8 genes.
Reactions are grouped by the subsystem they have in other AGORA2 strains.

- L-Arogenate + NAD+ <-> CO2 + NADH + L-tyrosine in the cytoplasm. Arogenate dehydrogenase (NAD+) (EC 1.3.1.43), encoded by 1028806.3.1559_10_23.peg.
- 2-Oxoglutarate + L-tyrosine <-> 3-(4-hydroxyphenyl)pyruvate + L-glutamate in the cytoplasm. Tyrosine Transaminase (EC 2.6.1.1, 2.6.1.5, 2.6.1.57, 2.6.1.9), encoded by 1028806.3.1716_21.peg or 1028806.3.2137_21.peg or 1028806.3.2138_21.peg or 1028806.3.2363_17_20.peg or 1028806.3.2363_17_20.peg.
- Maleylpyruvate <-> 3-Fumarylpyruvate in the cytoplasm. 3-Maleylpyruvate cis-trans-isomerase, encoded by WP_044232488.1 or WP_005639983.1.
- NAD+ + Prephenate -> 3-(4-hydroxyphenyl)pyruvate + CO2 + NADH in the cytoplasm. prephenate dehydrogenase (EC 1.3.1.12), encoded by 1028806.3.1559_10_23.peg.
- NADP+ + Prephenate -> 3-(4-hydroxyphenyl)pyruvate + CO2 + NADPH in the cytoplasm. PrephenateNADP+ oxidoreductase(decarboxylating) (EC 1.3.1.13), encoded by GGE_RS07540.

Subsystem: Tyrosine metabolism